Selenocompound metabolism in Coprococcus eutactus 2 (metagenomic species pangenome msp_0042)
Subsystem of Gut microbiome atlas model msp_0042, a genome-scale metabolic model of Coprococcus eutactus 2 (metagenomic species pangenome msp_0042). It holds 7 reactions.
The model file names no subsystems; reactions are grouped by the subsystem or pathway that their identifiers have in BiGG, VMH, KEGG or MetaCyc, so a group may be only a fragment of its pathway.

reaction | equation | compartment | EC | gene rule | PMID
Selenomethionine methanethiol-lyase (deaminating) | H2O + Selenomethionine <=> NH3 + 2-Oxobutyrate + Methaneselenol | cytosol | 4.4.1.11 | - | -
ATP:sulfate adenylyltransferase | ATP + Selenate <=> PPi + Adenylylselenate | cytosol | 2.7.7.4 | - | -
O-Succinyl-L-homoserine succinate-lyase (adding cysteine) | Selenocysteine + O-Succinylhomoserine <=> Succinate + H+ + Selenocystathionine | cytosol | 2.5.1.48 | - | -
Selenocystathionine L-homocysteine-lyase (deaminating) | H2O + Selenocystathionine => NH3 + Pyruvate + Selenohomocysteine | cytosol | 4.4.1.8 | - | -
O-Phosphorylhomoserine succinate-lyase (adding cysteine) | Selenocysteine + O-Phosphorylhomoserine <=> Phosphate + H+ + Selenocystathionine | cytosol | 2.5.1.48 | - | -
selenocysteine synthase | 2 H+ + Selenophosphate + L-Seryl-tRNA(Sec) <=> Phosphate + L-Selenocysteinyl-tRNA(Sec) | cytosol | 2.9.1.1 | - | -
Hydrogen selenide:NADP+ oxidoreductase | 3 NADPH + 3 H+ + Selenite => 3 H2O + 3 NADP + Selenide | cytosol | 1.8.1.- | - | -